One subsystem of AGORA2 Salmonella enterica subsp enterica serovar Agona str 49 E 09, a genome-scale metabolic model of Salmonella enterica subsp enterica serovar Agona str 49 E 09, version 2.01: 9 reactions and 11 genes.

reaction | equation | compartment | EC | gene rule | PMID
Ferrochelatase, Cytosol | Fe2+ + Protoporphyrin → 2 H+ + Protoheme | cytosol | - | SA49_RS10380 | -
Heme O synthase | Farnesyl diphosphate + H2O + Protoheme → Heme O + Diphosphate | cytosol | 2.5.1.- | SA49_RS24950 | -
glutamate-1-semialdehyde aminotransferase | L-Glutamate 1-semialdehyde ⇌ 5-Amino-4-oxopentanoate | cytosol | 5.4.3.8 | SA49_RS25240 | -
Porphobilinogen Synthase | 2 5-Amino-4-oxopentanoate → 2 H2O + H+ + Porphobilinogen | cytosol | 4.2.1.24 | SA49_RS24630 | -
Hydroxymethylbilane Synthase | H2O + 4 Porphobilinogen → Hydroxymethylbilane + 4 Ammonium | cytosol | 2.5.1.61, 4.3.1.8 | SA49_RS25700 | -
Uroporphyrinogen-Iii Synthase | Hydroxymethylbilane → H2O + Uroporphyrinogen III | cytosol | 4.2.1.75 | (SA49_RS25705 or WP_000025495.1) or (SA49_RS24620 or WP_000107078.1) | -
Uroporphyrinogen Decarboxylase (Uroporphyrinogen Iii) | 4 H+ + Uroporphyrinogen III → 4 CO2 + Coproporphyrinogen III | cytosol | 4.1.1.37 | SA49_RS28280 | -
Coproporphyrinogen Oxidase (O2 Required) | Coproporphyrinogen III + 2 H+ + O2 → 2 CO2 + 2 H2O + Protoporphyrinogen IX | cytosol | 1.3.3.3 | SA49_RS20805 | -
uroporphyrinogen decarboxylase (uroporphyrinogen I) | UroporphyrinogenI + 4 H+ → 4 CO2 + Coproporphyrinogen I | cytosol | 4.1.1.37 | SA49_RS28280 | -

Genes: SA49_RS20805, SA49_RS10380, SA49_RS25240, SA49_RS24950, SA49_RS25700, SA49_RS24630, SA49_RS25705, WP_000025495.1, SA49_RS24620, WP_000107078.1, SA49_RS28280

Subsystem: Heme synthesis